One subsystem of iteration2_140601_ijo1366_reduced (dmccloskey/SBaaS), a genome-scale metabolic model of Escherichia coli str. K-12 substr. MG1655: 25 reactions and 17 genes.

1. acetyl-CoA:anthranilate acetyltransferase
   Acetyl-CoA + Anthranilate => Coenzyme A + N-Acetylanthranilate  (cytoplasm)
   Genes: nhoA Closed in the default model.

2. phospho-L-tyrosine phosphatase (periplasmic)
   H2O + Phosphotyrosine => L-Tyrosine + Phosphate  (periplasm)
   Genes: aphA Closed in the default model.

3. chorismate mutase, EC 5.4.99.5
   chorismate => Prephenate  (cytoplasm)
   Genes: pheA or tyrA

4. prephenate dehydrogenase, EC 1.3.1.12
   Nicotinamide adenine dinucleotide + Prephenate => Nicotinamide adenine dinucleotide - reduced + 3-(4-Hydroxyphenyl)pyruvate + CO2  (cytoplasm)
   Genes: tyrA

5. TYRTA_reverse
   3-(4-Hydroxyphenyl)pyruvate + L-Glutamate => L-Tyrosine + 2-Oxoglutarate  (cytoplasm)
   Genes: tyrB or aspC

6. phenylalanine transaminase, EC 2.6.1.1, 2.6.1.5, 2.6.1.57
   L-Phenylalanine + 2-Oxoglutarate => Phenylpyruvate + L-Glutamate  (cytoplasm)
   Genes: tyrB or aspC or ilvE

7. PHETA1_reverse
   Phenylpyruvate + L-Glutamate => L-Phenylalanine + 2-Oxoglutarate  (cytoplasm)
   Genes: tyrB or aspC or ilvE

8. tyrosine transaminase, EC 2.6.1.1, 2.6.1.5, 2.6.1.57
   L-Tyrosine + 2-Oxoglutarate => 3-(4-Hydroxyphenyl)pyruvate + L-Glutamate  (cytoplasm)
   Genes: tyrB or aspC

9. prephenate dehydratase, EC 4.2.1.51, 4.2.1.91
   Prephenate + H+ => H2O + CO2 + Phenylpyruvate  (cytoplasm)
   Genes: pheA

10. chorismate synthase, EC 4.2.3.5
   5-O-(1-Carboxyvinyl)-3-phosphoshikimate => chorismate + Phosphate  (cytoplasm)
   Genes: aroC

11. chor_and_prpp_to_3ig3p
   chorismate + 5-Phospho-alpha-D-ribose 1-diphosphate + L-Glutamine => Pyruvate + C'-(3-Indolyl)-glycerol 3-phosphate + Diphosphate + H2O + CO2 + L-Glutamate  (cytoplasm)

12. tryptophan synthase (indoleglycerol phosphate), EC 4.2.1.20
   C'-(3-Indolyl)-glycerol 3-phosphate + L-Serine => Glyceraldehyde 3-phosphate + L-Tryptophan + H2O  (cytoplasm)
   Genes: trpA and trpB

13. Tryptophanase (L-tryptophan), EC 4.1.99.1
   L-Tryptophan + H2O => Pyruvate + Ammonium + Indole  (cytoplasm)
   Genes: tnaA

14. tryptophan synthase (indole), EC 4.2.1.122, 4.2.1.20
   L-Serine + Indole => L-Tryptophan + H2O  (cytoplasm)
   Genes: trpA and trpB

15. TRPAS2_reverse
   Pyruvate + Indole + Ammonium => L-Tryptophan + H2O  (cytoplasm)
   Genes: tnaA

16. tryptophan synthase (indoleglycerol phosphate), EC 4.1.2.8, 4.2.1.20
   C'-(3-Indolyl)-glycerol 3-phosphate => Glyceraldehyde 3-phosphate + Indole  (cytoplasm)
   Genes: trpA and trpB

17. 3-dehydroquinate dehydratase, irreversible, EC 4.2.1.10
   3-Dehydroquinate => 3-Dehydroshikimate + H2O  (cytoplasm)
   Genes: aroD

18. shikimate dehydrogenase, EC 1.1.1.25, 1.1.1.282
   Nicotinamide adenine dinucleotide phosphate - reduced + H+ + 3-Dehydroshikimate => Nicotinamide adenine dinucleotide phosphate + Shikimate  (cytoplasm)
   Genes: ydiB or aroE

19. shikimate kinase, EC 2.7.1.71
   ATP + Shikimate => Shikimate 5-phosphate + ADP + H+  (cytoplasm)
   Genes: aroK or aroL

20. 3-phosphoshikimate 1-carboxyvinyltransferase, EC 2.5.1.19
   Phosphoenolpyruvate + Shikimate 5-phosphate => 5-O-(1-Carboxyvinyl)-3-phosphoshikimate + Phosphate  (cytoplasm)
   Genes: aroA

21. PSCVT_reverse
   5-O-(1-Carboxyvinyl)-3-phosphoshikimate + Phosphate => Phosphoenolpyruvate + Shikimate 5-phosphate  (cytoplasm)
   Genes: aroA

22. e4p_and_pep_to_3dhq
   H2O + Phosphoenolpyruvate + D-Erythrose 4-phosphate => 3-Dehydroquinate + 2 Phosphate  (cytoplasm)

23. QUINDH_reverse
   Nicotinamide adenine dinucleotide - reduced + 2 H+ + 3-Dehydroquinate => Quinate + Nicotinamide adenine dinucleotide  (cytoplasm)
   Genes: ydiB

24. Quinate dehydrogenase, EC 1.1.1.24, 1.1.1.282
   Quinate + Nicotinamide adenine dinucleotide => Nicotinamide adenine dinucleotide - reduced + 2 H+ + 3-Dehydroquinate  (cytoplasm)
   Genes: ydiB

25. SHK3Dr_reverse
   Nicotinamide adenine dinucleotide phosphate + Shikimate => Nicotinamide adenine dinucleotide phosphate - reduced + H+ + 3-Dehydroshikimate  (cytoplasm)
   Genes: ydiB or aroE

Subsystem: Tyrosine, Tryptophan, and Phenylalanine Metabolism